molybdenum cofactor biosynthesis in an organism or community that the file does not name
Subsystem of test (mcpalumbo/fasttarget), a genome-scale metabolic model of an organism or community that the file does not name. It holds 3 reactions and 1 gene.
The model file names no subsystems; reactions are grouped by the subsystem or pathway that their identifiers have in BiGG, VMH, KEGG or MetaCyc, so a group may be only a fragment of its pathway.

1. IscS, EC 2.8.1.7
   L-cysteine + a [molybdopterin synthase sulfurtransferase]-L-cysteine → L-alanine + a [molybdopterin synthase sulfurtransferase]-S-sulfanyl-L-cysteine  (CCO-CYTOSOL)
   Genes: MPN_RS02775

2. IscS
   L-cysteine + an [L-cysteine desulfurase]-L-cysteine ⇌ L-alanine + an [L-cysteine desulfurase]-S-sulfanyl-L-cysteine  (CCO-CYTOSOL)
   Genes: MPN_RS02775
   Rhea 17458; KEGG R07460

3. RXN-22700, EC 2.8.1.7
   L-cysteine + a [TusA]-L-cysteine → L-alanine + a [TusA sulfur-carrier protein]-S-sulfanyl-L-cysteine  (CCO-CYTOSOL)
   Genes: MPN_RS02775